A KEGG organism pathway
Organism: Aeromonas sp. CA23 (Prokaryotes > Bacteria > other Gammaproteobacteria > Aeromonas)
The steps and any description are KEGG's general ones. This genome's genes are matched to them by orthology.
Only part of this genome's gene assignments is listed here.

[Genes]
lacZ (CK910_06055): beta-galactosidase [K01190; EC 3.2.1.23]
CK910_04010: beta-galactosidase subunit alpha [K12111; EC 3.2.1.23]
CK910_11555: beta-hexosaminidase [K12373; EC 3.2.1.52]

The pathway described above: Other glycan degradation - Aeromonas sp. CA23
KEGG pathway aero00511
Class: Metabolism > Glycan biosynthesis and metabolism
